A KEGG organism pathway
Organism: Psychrobacter sp. AntiMn-1 (Prokaryotes > Bacteria > other Gammaproteobacteria > Psychrobacter)
Derived from the reference map by orthology, which does not show that the pathway is active here.

Genes
AOT82_1301: exonuclease, DNA polymerase III, epsilon subunit family domain protein [K02342; EC 2.7.7.7]
AOT82_742: DNA polymerase III subunit epsilon [K14159; EC 3.1.26.4, 2.7.7.7]
AOT82_308: DNA polymerase III, alpha chain [K02337; EC 2.7.7.7]
AOT82_460: DNA polymerase III subunits gamma and tau [K02343; EC 2.7.7.7]
AOT82_130: DNA polymerase III subunit delta' [K02341; EC 2.7.7.7]
AOT82_2551: DNA polymerase III subunit delta [K02340; EC 2.7.7.7]
AOT82_1762: hypothetical protein [K02339; EC 2.7.7.7]
AOT82_1821: DNA polymerase III subunit beta [K02338; EC 2.7.7.7]
AOT82_533: replicative DNA helicase [K02314; EC 5.6.2.3]
AOT82_199: DNA primase [K02316; EC 2.7.7.101]
AOT82_1241: single-stranded DNA-binding protein [K03111]
AOT82_580: ribonuclease HII [K03470; EC 3.1.26.4]
AOT82_1325: DNA polymerase I [K02335; EC 2.7.7.7]
AOT82_1398: NAD-dependent DNA ligase LigA [K01972; EC 6.5.1.2]

Name of this pathway: DNA replication - Psychrobacter sp. AntiMn-1
KEGG pathway psya03030
Class: Genetic Information Processing > Replication and repair

A complex network of interacting proteins and enzymes is required for DNA replication. Generally, DNA replication follows a multistep enzymatic pathway. At the DNA replication fork, a DNA helicase (DnaB or MCM complex) precedes the DNA synthetic machinery and unwinds the duplex parental DNA in cooperation with the SSB or RPA. On the leading strand, replication occurs continuously in a 5 to 3 direction, whereas on the lagging strand, DNA replication occurs discontinuously by synthesis and joining of short Okazaki fragments. In prokaryotes, the leading strand replication apparatus consists of a DNA polymerase (pol III core), a sliding clamp (beta), and a clamp loader (gamma delta complex). The DNA primase (DnaG) is needed to form RNA primers. Normally, during replication of the lagging-strand DNA template, an RNA primer is removed either by an RNase H or by the 5 to 3 exonuclease activity of DNA pol I, and the DNA ligase joins the Okazaki fragments. In eukaryotes, three DNA polymerases (alpha, delta, and epsilon) have been identified. DNA primase forms a permanent complex with DNA polymerase alpha. PCNA and RFC function as a clamp and a clamp loader. FEN 1 and RNase H1 remove the RNA from the Okazaki fragments and DNA ligase I joins the DNA.
